# Sulfur metabolism - Leptolyngbya sp. 7M
KEGG pathway lept00920
Organism: Leptolyngbya sp. 7M (Prokaryotes > Bacteria > Cyanobacteriota > Leptolyngbya)
Projected from a reference pathway through KEGG orthologs, so not all of it need apply to this organism.
Only part of this genome's gene assignments is listed here.
Class: Metabolism > Energy metabolism

Reactions:
  Sulfate <=> Adenylyl sulfate. ATP + Sulfate <=> Diphosphate + Adenylyl sulfate (R00529, EC 2.7.7.4). Catalysed by sulfate adenylyltransferase: sat (JVX88_23140).
  3'-Phosphoadenylyl sulfate => Sulfite. Thioredoxin + 3'-Phosphoadenylyl sulfate <=> Thioredoxin disulfide + Sulfite + Adenosine 3',5'-bisphosphate (R02021, EC 1.8.4.8). Catalysed by phosphoadenosine phosphosulfate reductase: cysH (JVX88_24055).
  O-Acetyl-L-serine + Hydrogen sulfide => L-Cysteine. O-Acetyl-L-serine + Hydrogen sulfide <=> L-Cysteine + Acetate (R00897, EC 2.5.1.47). Catalysed by cysteine synthase: cysK (JVX88_29690).
  3'-Phosphoadenylyl sulfate => Adenylyl sulfate. 3'-Phosphoadenylyl sulfate + H2O <=> Adenylyl sulfate + Orthophosphate (R00508, EC 3.1.3.7). Catalysed by 3'(2'), 5'-bisphosphate nucleotidase: JVX88_24195, JVX88_30540; bifunctional oligoribonuclease and PAP phosphatase NrnA: JVX88_09420.
  Thiosulfate => Sulfite. Thiosulfate + Cyanide ion <=> Sulfite + Thiocyanate (R01931, EC 2.8.1.1). Catalysed by thiosulfate/3-mercaptopyruvate sulfurtransferase: JVX88_17220.
  Alkanesulfonate => Sulfite. Alkanesulfonate + Reduced FMN + Oxygen <=> Aldehyde + FMN + Sulfite + H2O (R07210, EC 1.14.14.5). Catalysed by FMN reductase: ssuE (JVX88_21475).
  Methanesulfonic acid => Sulfite. Methanesulfonic acid + Reduced FMN + Oxygen <=> FMN + Sulfite + H2O + Formaldehyde (R10206, EC 1.14.14.34, 1.14.14.5). Catalysed by FMN reductase: ssuE.

Other genes on the map:
  JVX88_23425: sulfonate ABC transporter substrate-binding protein [K15553]

Modules complete in this genome:
  Cysteine biosynthesis, serine => cysteine (M00021)
